Nitrogen cycle - Xanthomonas cannabis DAR41331
KEGG pathway xcd01310
Organism: Xanthomonas cannabis DAR41331
Derived from the reference map by orthology, which does not show that the pathway is active here.
Only part of this genome's gene assignments is listed here.
Class: Pathway map

This map is essentially the same as map00910 Nitrogen metabolism, but an emphasis here is how chemical compounds are transformed as a biogeochemical cycle and how different microorganisms are involved in specific transformation processes represented by KEGG module M numbers. They include: nitrogen fixation of converting atmospheric nitrogen to ammonia by diazotrophs, such as Rhizobium and Klebsiella, nitrification or oxidation of ammonia to nitrite and nitrate by denitrifying bacteria, such as Nitrosospira, denitrification or reduction of nitrate ultimately to molecular nitrogen by denitrifying bacteria, such as Pseudomonas, dissimilatory nitrate reduction from nitrate to ammonia by many bacteria including Enterobacteria, and annamox or anaerobic ammonium oxidation for conversion of nitrite and ammonium ion directly to molecular nitrogen by certain Planctomycetota. In the nitrogen cycle, eukaryotes are involved only in the energy-consuming assimilatory nitrate reduction. More details of organism groups responsible for each transformation step can be viewed from Taxonomy mapping.

Reactions
- Nitrite => Ammonia. Ammonia + 3 NAD+ + 2 H2O <=> Nitrite + 3 NADH + 3 H+ (R00787, EC 1.7.1.4). Catalysed by nitrite reductase [NAD(P)H] large subunit: nirB (RZV17_10270).

Modules complete in this genome
- Assimilatory nitrate reduction, nitrate => ammonia (M00531)
